Terpenoid backbone biosynthesis - Rickettsia slovaca 13-B
KEGG pathway rsv00900
Organism: Rickettsia slovaca 13-B (Prokaryotes > Bacteria > Alphaproteobacteria > Rickettsia)
Derived from the reference map by orthology, which does not show that the pathway is active here.
Class: Metabolism > Metabolism of terpenoids and polyketides

Terpenoids, also known as isoprenoids, are a large class of natural products consisting of isoprene (C5) units. There are two biosynthetic pathways, the mevalonate pathway and the non-mevalonate pathway or the MEP/DOXP pathway, for the terpenoid building blocks: isopentenyl diphosphate (IPP) and dimethylallyl diphosphate (DMAPP). The action of prenyltransferases then generates higher-order building blocks: geranyl diphosphate (GPP), farsenyl diphosphate (FPP), and geranylgeranyl diphosphate (GGPP), which are the precursors of monoterpenoids (C10), sesquiterpenoids (C15), and diterpenoids (C20), respectively. Condensation of these building blocks gives rise to the precursors of sterols (C30) and carotenoids (C40). The MEP/DOXP pathway is absent in higher animals and fungi, but in green plants the MEP/DOXP and mevalonate pathways co-exist in separate cellular compartments. The MEP/DOXP pathway, operating in the plastids, is responsible for the formation of essential oil monoterpenes and linalyl acetate, some sesquiterpenes, diterpenes, and carotenoids and phytol. The mevalonate pathway, operating in the cytosol, gives rise to triterpenes, sterols, and most sesquiterpenes.

## Reactions
* Acetyl-CoA <=> Acetoacetyl-CoA. 2 Acetyl-CoA <=> CoA + Acetoacetyl-CoA (R00238, EC 2.3.1.9). Catalysed by acetyl-CoA C-acetyltransferase: paaJ (Rsl_1306).
* trans-Anhydromevalonate 5-phosphate => Isopentenyl phosphate. trans-Anhydromevalonate 5-phosphate <=> Isopentenyl phosphate + CO2 (R12895, EC 4.1.1.126). Catalysed by flavin prenyltransferase: ubiX (Rsl_921).
* Isopentenyl diphosphate <=> Dimethylallyl diphosphate (R01123, EC 5.3.3.2). Catalysed by isopentenyl-diphosphate Delta-isomerase: fni (Rsl_830).
* trans,trans-Farnesyl diphosphate => di-trans,poly-cis-Undecaprenyl diphosphate. trans,trans-Farnesyl diphosphate + 8 Isopentenyl diphosphate <=> di-trans,poly-cis-Undecaprenyl diphosphate + 8 Diphosphate (R06447, EC 2.5.1.31). Catalysed by undecaprenyl diphosphate synthase: uppS (Rsl_688).
* trans,trans-Farnesyl diphosphate => all-trans-Octaprenyl diphosphate. trans,trans-Farnesyl diphosphate + 5 Isopentenyl diphosphate <=> all-trans-Octaprenyl diphosphate + 5 Diphosphate (R09248, EC 2.5.1.90). Catalysed by octaprenyl-diphosphate synthase: ispB (Rsl_851).
